One subsystem of Model Exported from COBRA Toolbox (SystemsBioinformatics/pub-data), a genome-scale metabolic model of Lactiplantibacillus plantarum WCFS1: 16 reactions and 23 genes.
The model file names no subsystems; reactions are grouped by the subsystem or pathway that their identifiers have in BiGG, VMH, KEGG or MetaCyc, so a group may be only a fragment of its pathway.

1. 3 deoxy D arabino heptulosonate 7 phosphate synthetase, EC 2.5.1.54
   D Erythrose 4 phosphate + H2O + Phosphoenolpyruvate -> 2 Dehydro 3 deoxy D arabino heptonate 7 phosphate + Phosphate  (cytosol)
   Genes: COBRAProtein43

2. 3 dehydroquinate synthase, EC 4.2.3.4
   2 Dehydro 3 deoxy D arabino heptonate 7 phosphate -> 3 Dehydroquinate + Phosphate  (cytosol)
   Genes: COBRAProtein437

3. 3 dehydroquinate dehydratase, EC 4.2.1.10
   3 Dehydroquinate <-> 3 Dehydroshikimate + H2O  (cytosol)
   Genes: COBRAProtein429 or COBRAProtein428

4. shikimate dehdrogenase, EC 1.1.1.25, 1.1.1.282
   3 Dehydroshikimate + H + Nicotinamide adenine dinucleotide phosphate reduced <-> Nicotinamide adenine dinucleotide phosphate + Shikimate  (cytosol)
   Genes: COBRAProtein425 or COBRAProtein423 or COBRAProtein426 or COBRAProtein424

5. shikimate kinase, EC 2.7.1.71
   ATP + Shikimate -> ADP + H + Shikimate 5 phosphate  (cytosol)
   Genes: COBRAProtein145

6. 3 phosphoshikimate 1 carboxyvinyltransferase, EC 2.5.1.19
   Phosphoenolpyruvate + Shikimate 5 phosphate <-> 5 O 1 Carboxyvinyl 3 phosphoshikimate + Phosphate  (cytosol)
   Genes: COBRAProtein414

7. chorismate synthase, EC 4.2.3.5
   5 O 1 Carboxyvinyl 3 phosphoshikimate -> Chorismate + Phosphate  (cytosol)
   Genes: COBRAProtein401

8. chorismate mutase, EC 5.4.99.5
   Chorismate -> Prephenate  (cytosol)
   Genes: COBRAProtein43

9. prephenate dehydrogenase, EC 1.3.1.12
   Nicotinamide adenine dinucleotide + Prephenate -> 3 4 Hydroxyphenyl pyruvate + CO2 + Nicotinamide adenine dinucleotide reduced  (cytosol)
   Genes: COBRAProtein542

10. aspartate transaminase, EC 2.6.1.1, 2.6.1.5, 2.6.1.57
   2 Oxoglutarate + L Tyrosine <-> 3 4 Hydroxyphenyl pyruvate + L Glutamate  (cytosol)
   Genes: COBRAProtein163 or COBRAProtein128 or COBRAProtein129 or COBRAProtein127

11. aspartate transaminase, EC 2.6.1.1, 2.6.1.5, 2.6.1.57
   2 Oxoglutarate + L Phenylalanine <-> L Glutamate + Phenylpyruvate  (cytosol)
   Genes: COBRAProtein163 or COBRAProtein128 or COBRAProtein129 or COBRAProtein127

12. anthranilate synthase, EC 4.1.3.27
   Chorismate + L Glutamine -> Anthranilate + L Glutamate + H + Pyruvate  (cytosol)
   Genes: COBRAProtein596 and COBRAProtein597

13. anthranilate phosphoribosyltransferase, EC 2.4.2.18
   Anthranilate + 5 Phospho alpha D ribose 1 diphosphate -> Diphosphate + N 5 Phospho D ribosyl anthranilate  (cytosol)
   Genes: COBRAProtein376

14. phosphoribosylanthranilate isomerase, EC 5.3.1.24
   N 5 Phospho D ribosyl anthranilate <-> 1 2 Carboxyphenylamino 1 deoxy D ribulose 5 phosphate  (cytosol)
   Genes: COBRAProtein321

15. indole 3 glycerol phosphate synthase, EC 4.1.1.48
   1 2 Carboxyphenylamino 1 deoxy D ribulose 5 phosphate + H -> C 3 Indolyl glycerol 3 phosphate + CO2 + H2O  (cytosol)
   Genes: COBRAProtein285

16. tryptophan synthase indoleglycerol phosphate, EC 4.2.1.20
   C 3 Indolyl glycerol 3 phosphate + L Serine -> Glyceraldehyde 3 phosphate + H2O + L Tryptophan  (cytosol)
   Genes: COBRAProtein304 or COBRAProtein303

Genes: COBRAProtein414, COBRAProtein43, COBRAProtein542, COBRAProtein145, COBRAProtein163, COBRAProtein128, COBRAProtein129, COBRAProtein127, COBRAProtein285, COBRAProtein304, COBRAProtein303, COBRAProtein376, COBRAProtein401, COBRAProtein425, COBRAProtein423, COBRAProtein426, COBRAProtein424, COBRAProtein429, COBRAProtein428, COBRAProtein437, COBRAProtein596, COBRAProtein597, COBRAProtein321

Subsystem: Tyrosine, Tryptophan, and Phenylalanine Metabolism